One subsystem of AGORA2 Ruminococcaceae nov ERR2230068, a genome-scale metabolic model of Ruminococcaceae nov ERR2230068, version 2.01: 4 reactions and 3 genes.

1. (5-Glutamyl)-peptide:amino-acid 5-glutamyltransferase, EC 2.3.2.2
   L-3-Cyanoalanine + L-glutamate + H+ ⇌ gamma-Glutamyl-beta-cyanoalanine + H2O  (cytosol)
   Genes: ERR2230068.contigs.RAST.CDS.3245
   MetaNetX MNXR74185

2. (5-Glutamyl)-peptide:amino-acid 5-glutamyltransferase, EC 2.3.2.2
   L-3-Cyanoalanine + L-glutamate + 2 H+ → gamma-Glutamyl-3-aminopropiononitrile + CO2 + H2O  (cytosol)
   Genes: ERR2230068.contigs.RAST.CDS.3245
   MetaNetX MNXR79647

3. Alanyl Aminopeptidase (Cys-Gly), EC 3.4.11.1, 3.4.11.2, 3.4.11.23, 3.4.13.-, 3.4.13.18
   L-cysteinylglycine + H2O → L-cysteine + Glycine  (cytosol)
   Genes: ERR2230068.contigs.RAST.CDS.1314 or ERR2230068.contigs.RAST.CDS.279
   Rhea 28786; KEGG R00899; MetaNetX MNXR95828

4. Gamma-glutamyltransferase, EC 2.3.2.2
   L-cysteinylglycine + L-glutamate → Reduced glutathione + H2O  (cytosol)
   Genes: ERR2230068.contigs.RAST.CDS.3245
   MetaNetX MNXR31648

Genes: ERR2230068.contigs.RAST.CDS.3245, ERR2230068.contigs.RAST.CDS.1314, ERR2230068.contigs.RAST.CDS.279

Subsystem: Glutathione metabolism